One subsystem of Lactobacillus iners LEAF 2053A-b (Tjmoutinho/Lactobacillus), a genome-scale metabolic model of Lactobacillus iners: 3 reactions and 2 genes.
The model file names no subsystems; reactions are grouped by the subsystem or pathway that their identifiers have in BiGG, VMH, KEGG or MetaCyc, so a group may be only a fragment of its pathway.

reaction | equation | compartment | EC | gene rule | PMID
glutamate racemase | L-Glutamate <-> D-Glutamate | cytosol | 5.1.1.3 | 879301_._3_._peg_._701 | -
UDP-N-acetylmuramoyl-L-alanine:D-glutamate ligase(ADP-forming) | ATP + D-Glutamate + UDP-N-acetylmuramoyl-L-alanine -> ADP + Phosphate + H+ + UDP-N-acetylmuramoyl-L-alanyl-D-glutamate | cytosol | 6.3.2.9 | 879301_._3_._peg_._129 | -
UDP-N-acetylmuramate:L-alanine ligase (ADP-forming) | ATP + L-Alanine + UDP-MurNAc -> ADP + Phosphate + H+ + UDP-N-acetylmuramoyl-L-alanine | cytosol | 6.3.2.8 | - | -

Genes: 879301_._3_._peg_._129, 879301_._3_._peg_._701

Subsystem: D-Glutamine and D-glutamate metabolism